469618.10 (emmamglass/Bacterial_Pathogens_GENRE_Database): Terpenoid backbone biosynthesis
Organism: Fusobacterium varium ATCC 27725
12 reactions and 12 genes.
The model file names no subsystems; reactions are grouped by the subsystem or pathway that their identifiers have in BiGG, VMH, KEGG or MetaCyc, so a group may be only a fragment of its pathway.
The model names genes by KEGG entries, such as fva:FV113G1_35400. These are probably homologs, not this organism's own genes.

1. Cdp-Me Kinase, EC 2.7.1.148
   4--cytidine5-diphospho-2-C-methyl-D-erythritol + ATP <=> 2-phospho-4--cytidine5-diphospho-2-C-methyl-D-erythritol + ADP + H+  (cytosol)
   Genes: fva:FV113G1_35400

2. 2-C-methyl-D-erythritol 2,4-cyclodiphosphate synthase, EC 4.6.1.12
   2-C-methyl-D-erythritol2-4-cyclodiphosphate + CMP => 2-phospho-4--cytidine5-diphospho-2-C-methyl-D-erythritol  (cytosol)
   Genes: fva:FV113G1_02920

3. 1-Deoxy-D-xylulose-5-phosphate isomeroreductase, EC 1.1.1.267
   2-C-methyl-D-erythritol4-phosphate + NADP <=> 1-deoxy-D-xylulose5-phosphate + NADPH + H+  (cytosol)
   Genes: fva:FV113G1_34220

4. (E)-4-hydroxy-3-methylbut-2-en-1-yl-diphosphate:oxidized ferredoxin, EC 1.17.7.1
   2 H+ + 2-C-methyl-D-erythritol2-4-cyclodiphosphate + 2 Reducedferredoxin <=> H2O + 1-Hydroxy-2-methyl-2-butenyl 4-diphosphate + 2 Oxidizedferredoxin  (cytosol)
   Genes: ful:C4N20_03615

5. (E)-4-hydroxy-3-methylbut-2-en-1-yl diphosphate reductase, EC 1.17.1.2
   1-Hydroxy-2-methyl-2-butenyl 4-diphosphate + NADH + H+ => H2O + NAD + DMAPP  (cytosol)
   Genes: tfr:BR63_04245 or fva:FV113G1_04040 or piv:NCTC13079_00754

6. (2E,6E)-farnesyl diphosphate synthetase, EC 2.5.1.1
   DMAPP + Isopentenyldiphosphate => PPi + H+ + Geranyldiphosphate  (cytosol)
   Genes: fva:FV113G1_05480

7. (2E,6E)-farnesyl diphosphate synthase, EC 2.5.1.10
   Geranyldiphosphate + Isopentenyldiphosphate => PPi + H+ + Farnesyldiphosphate  (cytosol)
   Genes: fva:FV113G1_05480

8. Heppp Synthase, EC 2.5.1.30
   4 Isopentenyldiphosphate + Farnesyldiphosphate => all-trans-Heptaprenyl diphosphate + 4 PPi + 4 H+  (cytosol)
   Genes: sth:STH903 or fva:FV113G1_34040

9. Trans,Trans-Farnesyl-Diphosphate:Isopentenyl-Diphosphate Farnesyltranstransferase, EC 2.5.1.29
   Isopentenyldiphosphate + Farnesyldiphosphate => Geranylgeranyl diphosphate + PPi + H+  (cytosol)
   Genes: fva:FV113G1_05480

10. (E)-4-hydroxy-3-methylbut-2-en-1-yl diphosphate reductase, EC 1.17.1.2
   NADPH + H+ + 1-Hydroxy-2-methyl-2-butenyl 4-diphosphate => H2O + NADP + Isopentenyldiphosphate  (cytosol)
   Genes: tfr:BR63_04245 or fva:FV113G1_04040 or piv:NCTC13079_00754

11. Di-Trans,Poly-Cis-Decaprenyl-Diphosphate:Isopentenyl-Diphosphate, EC 2.5.1.31
   trans,trans,cis-Geranylgeranyl diphosphate + 7 Isopentenyldiphosphate => Bactoprenyl diphosphate + 7 PPi + 7 H+  (cytosol)
   Genes: fva:FV113G1_34240

12. CAAX protease, EC 3.4.22.-, 3.4.24.84
   S-Farnesyl protein + H2O <=> Protein C-terminal S-farnesyl-L-cysteine + Peptide  (cytosol)
   Genes: pyc:TQ32_04000